One subsystem of SRR22360817_bin.27 (ParkinsonLab/Chicken_microbiome), a genome-scale metabolic model of an organism or community that the file does not name: 3 reactions and 3 genes.

reaction | equation | compartment | EC | gene rule | PMID
N2-Acetyl-L-ornithine:2-oxoglutarate aminotransferase | 2-Oxoglutarate + N-Acetylornithine <=> L-Glutamate + 2-Acetamido-5-oxopentanoate | cytosol | 2.6.1.11, 2.6.1.69 | k141_25085_320_1471 | -
Acetyl-CoA:L-glutamate N-acetyltransferase | Acetyl-CoA + L-Glutamate => H+ + CoA + N-Acetyl-L-glutamate | cytosol | 2.3.1.1 | k141_140588_17_973 | -
N-acetyl-L-glutamate-5-semialdehyde:NADP+ 5-oxidoreductase (phosphrylating) | Phosphate + NADP + 2-Acetamido-5-oxopentanoate <=> H+ + NADPH + n-acetylglutamyl-phosphate | cytosol | 1.2.1.38 | k141_119391_679_1686 | -

Genes: k141_140588_17_973, k141_25085_320_1471, k141_119391_679_1686

Subsystem: L-ornithine biosynthesis I